SRR22360815_bin.4 (ParkinsonLab/Chicken_microbiome): ethanol degradation II
Organism: an organism or community that the file does not name
17 reactions and 1 gene.

1. Ethanol:NAD+ oxidoreductase (rxn00543_c0), EC 1.1.1.1
   NAD + Ethanol ⇌ H+ + NADH + Acetaldehyde  (cytosol)
   Genes: k141_55619_2774_3931

2. Glycerol:NAD+ oxidoreductase (rxn00763_c0), EC 1.1.1.1
   NAD + Glycerol ⇌ H+ + NADH + D-Glyceraldehyde  (cytosol)
   Genes: k141_55619_2774_3931

3. Retinol:NAD+ oxidoreductase (rxn01530_c0), EC 1.1.1.1
   NAD + Retinol ⇌ H+ + NADH + Retinal  (cytosol)
   Genes: k141_55619_2774_3931

4. Propane-1,3-diol:NAD+ 1-oxidoreductase (rxn01710_c0), EC 1.1.1.202
   H+ + NADH + Propanal ⇌ NAD + Optal  (cytosol)
   Genes: k141_55619_2774_3931

5. Phenylethylalcohol:NAD+ oxidoreductase (rxn01902_c0), EC 1.1.1.1
   NAD + 2-phenylethanol ⇌ H+ + NADH + alpha-Tolualdehyde  (cytosol)
   Genes: k141_55619_2774_3931

6. 4-Hydroxyphenylethanol:NAD+ oxidoreductase (rxn02996_c0), EC 1.1.1.1
   NAD + Tyrosol ⇌ H+ + NADH + 4-Hydroxyphenylacetaldehyde  (cytosol)
   Genes: k141_55619_2774_3931

7. rxn03282 (rxn03282_c0), EC 1.1.1.1
   NAD + 5beta-Cholestane-3alpha,7alpha,26-triol ⇌ H+ + NADH + 3alpha,7alpha-Dihydroxy-5beta-cholestan-26-al  (cytosol)
   Genes: k141_55619_2774_3931

8. 3,4-Dihydroxyphenylethyleneglycol:NAD+ oxidoreductase (rxn03333_c0), EC 1.1.1.1
   NAD + 3,4-Dihydroxyphenylethyleneglycol ⇌ H+ + NADH + 3,4-Dihydroxymandelaldehyde  (cytosol)
   Genes: k141_55619_2774_3931

9. 3-Methylbutanol:NAD(P) oxidoreductase (rxn03955_c0), EC 1.1.1.1
   NAD + Isoamyl alcohol ⇌ H+ + NADH + 3-Methylbutanal  (cytosol)
   Genes: k141_55619_2774_3931

10. 1-hydroxymethylnaphthalene:NAD+ oxidoreductase (rxn04726_c0), EC 1.1.1.1
   NAD + 1-Naphthalenemethanol ⇌ H+ + NADH + 1-Naphthaldehyde  (cytosol)
   Genes: k141_55619_2774_3931

11. (2-naphthyl)methanol:NAD+ oxidoreductase (rxn04736_c0), EC 1.1.1.1
   NAD + (2-Naphthyl)methanol ⇌ H+ + NADH + 2-Naphthaldehyde  (cytosol)
   Genes: k141_55619_2774_3931

12. Trichloroethanol:NAD+ oxidoreductase (rxn04908_c0), EC 1.1.1.1
   H+ + NADH + Chloral hydrate → H2O + NAD + Trichloroethanol  (cytosol)
   Genes: k141_55619_2774_3931

13. alcophosphamide:NAD+ oxidoreductase (rxn11809_c0), EC 1.1.1.1
   H+ + NADH + Aldophosphamide ⇌ NAD + Alcophosphamide  (cytosol)
   Genes: k141_55619_2774_3931

14. 2-phenyl-1,3-propanediol monocarbamate:NAD+ oxidoreductase (rxn11834_c0), EC 1.1.1.1
   NAD + 2-Phenyl-1,3-propanediol monocarbamate ⇌ H+ + NADH + 3-Carbamoyl-2-phenylpropionaldehyde  (cytosol)
   Genes: k141_55619_2774_3931

15. 4-hydroxy-5-phenyltetrahydro-1,3-oxazin-2-one:NAD+ oxidoreductase (rxn11838_c0), EC 1.1.1.1
   NAD + 4-Hydroxy-5-phenyltetrahydro-1,3-oxazin-2-one ⇌ H+ + NADH + 5-Phenyl-1,3-oxazinane-2,4-dione  (cytosol)
   Genes: k141_55619_2774_3931

16. trans-3-Chloro-2-propene-1-ol:NAD+ oxidoreductase (rxn14054_c0), EC 1.1.1.1
   NAD + trans-3-Chloro-2-propene-1-ol ⇌ H+ + NADH + 3-Chloroallyl aldehyde  (cytosol)
   Genes: k141_55619_2774_3931

17. cis-3-Chloro-2-propene-1-ol:NAD+ oxidoreductase (rxn14089_c0), EC 1.1.1.1
   NAD + cis-3-Chloro-2-propene-1-ol ⇌ H+ + NADH + cis-3-Chloroallyl aldehyde  (cytosol)
   Genes: k141_55619_2774_3931